Prion disease - Pteropus vampyrus (Indian flying fox)
KEGG pathway pgig05020
Organism: Pteropus vampyrus (Indian flying fox) (Eukaryotes > Animals > Mammals > Chiroptera)
Genes are placed on KEGG's reference pathway by orthology. The organism may not use every step.
Class: Human Diseases > Neurodegenerative disease

Interactions and regulation (reference wiring, genes placed by orthology)
Key: -> activation, -| inhibition, => induced expression, =| repressed expression, --- binding, -+- dissociation, ..> indirect effect, -/- lost interaction, ... state change.
120603429 [PRNP] ... 120603429 [PRNP]
120603429 [PRNP] --- NCAM2/NCAM1; LAMC1
120603429 [PRNP] -> STIP1; FYN
120603429 [PRNP] -> SOD1 group (SOD1, 120588135 [SOD1], 120598754 [SOD1], 120622911 [SOD1]) (indirect effect)
120603429 [PRNP] -| BAX (indirect effect)
STIP1 -> 3',5'-Cyclic AMP
3',5'-Cyclic AMP -> PRKACB/PRKACA
120603429 [PRNP] --- HSPA5
Calcium cation -> PPP3CA group (PPP3CA, PPP3CC, PPP3CB, PPP3R1, PPP3R2)
PPP3CA group -> BAD (dephosphorylation)
120603429 [PRNP] -| HSPA5
120603429 [PRNP] -> RYR1/RYR2/RYR3; ITPR1/ITPR2/ITPR3 (indirect effect)
HSPA5 -| EIF2AK3
EIF2AK3 -> EIF2S1
EIF2S1 -> ATF4
ATF4 => DDIT3
120599677 [CASP12] -> CASP3
120603429 [PRNP] -| CACNA1B group (CACNA1B, CACNA1C, CACNA1D, CACNA1F, CACNA1S)
120603429 [PRNP] -| the complex of PSMA6 group (PSMA6, PSMA2, PSMA4, PSMA8, PSMA7, PSMA5, PSMA1, PSMA3, PSMB6, PSMB7, PSMB3, PSMB2, PSMB5, PSMB1, PSMB4, 120608950 [PSMB3], 120581927 [PSMB2]) + PSMC2 group (PSMC2, PSMC1, PSMC4, PSMC6, PSMC3, PSMC5, PSMD2, PSMD1, PSMD3, PSMD9, PSMD12, PSMD11, PSMD7, PSMD13, PSMD4, PSMD14, PSMD8, ADRM1, SEM1, 120608146 [PSMC4])
APAF1 -> CASP9
CASP9 -> CASP3
120597089 [CYC]/120602359 [CYC] -> CASP9
120603429 [PRNP] ... 120603429 [PRNP]
120603429 [PRNP] ... 120603429 [PRNP]
120603429 [PRNP] -> NOTCH1 (indirect effect)
120603429 [PRNP] -> CAV1/CAV2/CAV3
CAV1/CAV2/CAV3 -> FYN
FYN -> PIK3CB group (PIK3CB, PIK3CD, PIK3CA, PIK3R2, PIK3R1, 120620206 [PIK3R1_2_3])
PIK3CB group -> PRKCD
PRKCD -> the complex of 120622444 [CYBB] + 120622893 [CYBA] + NCF1 + NCF2 + RAC1/RAC2 + NCF4
the complex of 120622444 [CYBB] + 120622893 [CYBA] + NCF1 + NCF2 + RAC1/RAC2 + NCF4 -> MAPK1/MAPK3
the complex of 120622444 [CYBB] + 120622893 [CYBA] + NCF1 + NCF2 + RAC1/RAC2 + NCF4 -> Hydrogen peroxide/Superoxide
MAPK1/MAPK3 -> CREB1 group (CREB1, ATF2, ATF4, CREB3L4, CREB3L2, CREB3L1, CREB3, CREB3L3, CREB5, ATF6B)
CREB1 group => EGR1
EGR1 => 120620883 [CCL5]
120603429 [PRNP] -> GSK3B; CSNK2A1/CSNK2A2/CSNK2B
CSNK2A1/CSNK2A2/CSNK2B -| KIF5B group (KIF5B, KIF5C, KLC2, KLC4, KLC3, KLC1, 120604954 [KIF5]) (phosphorylation)
GSK3B -| KIF5B group (phosphorylation)

Genes
SDHA (120586318): succinate dehydrogenase [ubiquinone] flavoprotein subunit, mitochondrial isoform X1 [K00234; EC 1.3.5.1]
SDHB (120585752): succinate dehydrogenase [ubiquinone] iron-sulfur subunit, mitochondrial [K00235; EC 1.3.5.1]
SDHC (120584198): succinate dehydrogenase cytochrome b560 subunit, mitochondrial isoform X1 [K00236]
SDHD (120621994): succinate dehydrogenase [ubiquinone] cytochrome b small subunit, mitochondrial isoform X1 [K00237]
120617223: ubiquinol-cytochrome c reductase iron-sulfur subunit [K00411; EC 7.1.1.8]
120588814: ubiquinol-cytochrome c reductase cytochrome c1 subunit [K00413]
120582316: ubiquinol-cytochrome c reductase core subunit 1 [K00414]
120584555: ubiquinol-cytochrome c reductase core subunit 2 [K00415]
120620319: ubiquinol-cytochrome c reductase subunit 6 [K00416]
120605463: ubiquinol-cytochrome c reductase subunit 7 [K00417]
120610685: ubiquinol-cytochrome c reductase subunit 8 [K00418]
120616506: ubiquinol-cytochrome c reductase subunit 8 [K00418]
120601887: ubiquinol-cytochrome c reductase subunit 9 [K00419]
PIK3CB (120582132): phosphatidylinositol 4,5-bisphosphate 3-kinase catalytic subunit beta isoform isoform X1 [K00922; EC 2.7.1.153]
PIK3CD (120585845): LOW QUALITY PROTEIN: phosphatidylinositol 4,5-bisphosphate 3-kinase catalytic subunit delta isoform [K00922; EC 2.7.1.153]
PIK3CA (120596984): LOW QUALITY PROTEIN: phosphatidylinositol 4,5-bisphosphate 3-kinase catalytic subunit alpha isoform [K00922; EC 2.7.1.153]
APAF1 (120611595): apoptotic protease-activating factor 1 [K02084]
ATP5PB (120585021): ATP synthase F(0) complex subunit B1, mitochondrial [K02127]
ATP5MC3 (120596836): ATP synthase F(0) complex subunit C3, mitochondrial [K02128]
ATP5MC2 (120602187): ATP synthase F(0) complex subunit C2, mitochondrial [K02128]
ATP5MC1 (120611266): ATP synthase F(0) complex subunit C1, mitochondrial [K02128]
ATP5PF (120598886): ATP synthase-coupling factor 6, mitochondrial [K02131]
ATP5F1A (120586049): ATP synthase subunit alpha, mitochondrial [K02132]
ATP5F1B (120604925): ATP synthase subunit beta, mitochondrial [K02133; EC 7.1.2.2]
ATP5F1D (120583693): ATP synthase subunit delta, mitochondrial isoform X1 [K02134]
ATP5F1C (120609017): ATP synthase subunit gamma, mitochondrial [K02136]
ATP5PO (120598636): ATP synthase subunit O, mitochondrial [K02137]
ATP5PD (120600221): ATP synthase subunit d, mitochondrial [K02138]
BAD (120600645): bcl2-associated agonist of cell death [K02158]
BAX (120606950): apoptosis regulator BAX isoform X1 [K02159]
CASP3 (120618435): caspase-3 isoform X1 [K02187; EC 3.4.22.56]
120603514: cytochrome c oxidase subunit 4 [K02263]
120622928: cytochrome c oxidase subunit 4 [K02263]
120597795: cytochrome c oxidase subunit 5a [K02264]
120610239: cytochrome c oxidase subunit 5b [K02265]
120606788: cytochrome c oxidase subunit 6a [K02266]
120620534: cytochrome c oxidase subunit 6a [K02266]
120592433: cytochrome c oxidase subunit 6b [K02267]
120598319: cytochrome c oxidase subunit 6b [K02267]
120595634: cytochrome c oxidase subunit 6c [K02268]
120592495: cytochrome c oxidase subunit 7a [K02270]
120594945: cytochrome c oxidase subunit 7a [K02270]
120609699: cytochrome c oxidase subunit 7a [K02270]
120621725: cytochrome c oxidase subunit 7a [K02270]
120588028: cytochrome c oxidase subunit 7b [K02271]
120588365: cytochrome c oxidase subunit 7b [K02271]
120591688: cytochrome c oxidase subunit 7b [K02271]
NOTCH1 (120599821): neurogenic locus notch homolog protein 1 [K02599]
PIK3R2 (120606549): phosphatidylinositol 3-kinase regulatory subunit beta [K02649]
PIK3R1 (120608247): phosphatidylinositol 3-kinase regulatory subunit alpha isoform X1 [K02649]
120620206: phosphoinositide-3-kinase regulatory subunit alpha/beta/delta [K02649]
PSMA1 (120603239): proteasome subunit alpha type-1 [K02725; EC 3.4.25.1]
PSMA2 (120591738): proteasome subunit alpha type-2 isoform X1 [K02726; EC 3.4.25.1]
PSMA3 (120603477): proteasome subunit alpha type-3 [K02727; EC 3.4.25.1]
PSMA4 (120599350): proteasome subunit alpha type-4 [K02728; EC 3.4.25.1]
PSMA5 (120584985): proteasome subunit alpha type-5 [K02729; EC 3.4.25.1]
PSMA6 (120620763): proteasome subunit alpha type-6 [K02730; EC 3.4.25.1]
PSMA8 (120587318): proteasome subunit alpha-type 8 isoform X1 [K02731; EC 3.4.25.1]
PSMA7 (120603909): proteasome subunit alpha type-7 [K02731; EC 3.4.25.1]
PSMB1 (120618217): proteasome subunit beta type-1 [K02732; EC 3.4.25.1]
120581927: LOW QUALITY PROTEIN: proteasome subunit beta type-2-like [K02734; EC 3.4.25.1]
PSMB2 (120593235): proteasome subunit beta type-2 [K02734; EC 3.4.25.1]
120608950: sperm motility kinase-like [K02735; EC 3.4.25.1]
PSMB3 (120611217): proteasome subunit beta type-3 [K02735; EC 3.4.25.1]
PSMB4 (120585246): proteasome subunit beta type-4 [K02736; EC 3.4.25.1]
PSMB5 (120593764): proteasome subunit beta type-5 [K02737; EC 3.4.25.1]
PSMB6 (120607873): proteasome subunit beta type-6 [K02738; EC 3.4.25.1]
PSMB7 (120601686): proteasome subunit beta type-7 [K02739; EC 3.4.25.1]
PSMD2 (120592898): 26S proteasome non-ATPase regulatory subunit 2 [K03028]
PSMD4 (120585233): 26S proteasome non-ATPase regulatory subunit 4 isoform X1 [K03029]
PSMD14 (120597178): 26S proteasome non-ATPase regulatory subunit 14 [K03030]
PSMD8 (120596357): 26S proteasome non-ATPase regulatory subunit 8 isoform X1 [K03031]
PSMD1 (120597146): 26S proteasome non-ATPase regulatory subunit 1 isoform X1 [K03032]
PSMD3 (120611182): 26S proteasome non-ATPase regulatory subunit 3 [K03033]
PSMD12 (120600023): 26S proteasome non-ATPase regulatory subunit 12 [K03035]
PSMD11 (120620915): 26S proteasome non-ATPase regulatory subunit 11 [K03036]
PSMD7 (120593970): 26S proteasome non-ATPase regulatory subunit 7 [K03038]
PSMD13 (120614162): 26S proteasome non-ATPase regulatory subunit 13 [K03039]
PSMC2 (120591506): 26S proteasome regulatory subunit 7 [K03061]
PSMC1 (120619604): 26S proteasome regulatory subunit 4 [K03062]
PSMC4 (120595865): 26S proteasome regulatory subunit 6B isoform X1 [K03063]
120608146: LOW QUALITY PROTEIN: 26S proteasome regulatory subunit 6B-like [K03063]
PSMC6 (120604417): 26S proteasome regulatory subunit 10B [K03064]
PSMC3 (120607312): 26S proteasome regulatory subunit 6A [K03065]
PSMC5 (120600289): 26S proteasome regulatory subunit 8 isoform X1 [K03066]
GSK3B (120586669): glycogen synthase kinase-3 beta isoform X1 [K03083; EC 2.7.11.26]
CSNK2A1 (120603501): casein kinase II subunit alpha [K03097; EC 2.7.11.1]
CSNK2A2 (120617345): casein kinase II subunit alpha' isoform X1 [K03097; EC 2.7.11.1]
CSNK2B (120618929): casein kinase II subunit beta [K03115]
TNF (120618944): tumor necrosis factor [K03156]
EIF2S1 (120612759): eukaryotic translation initiation factor 2 subunit 1 [K03237]
HSPA8 (120612399): heat shock cognate 71 kDa protein isoform X1 [K03283]
HSPA1B (120618906): heat shock 70 kDa protein 1B [K03283]
HSPA1A (120618910): heat shock 70 kDa protein 1A [K03283]
120618911: heat shock 70 kDa protein 1-like [K03283]
NDUFS1 (120587568): LOW QUALITY PROTEIN: NADH-ubiquinone oxidoreductase 75 kDa subunit, mitochondrial [K03934; EC 7.1.1.2]
NDUFS2 (120584202): NADH dehydrogenase [ubiquinone] iron-sulfur protein 2, mitochondrial [K03935; EC 7.1.1.2]
NDUFS3 (120607415): NADH dehydrogenase [ubiquinone] iron-sulfur protein 3, mitochondrial [K03936; EC 7.1.1.2]
NDUFS4 (120608171): NADH dehydrogenase [ubiquinone] iron-sulfur protein 4, mitochondrial isoform X1 [K03937]
NDUFS5 (120593298): NADH dehydrogenase [ubiquinone] iron-sulfur protein 5 [K03938]
NDUFS6 (120586301): NADH dehydrogenase [ubiquinone] iron-sulfur protein 6, mitochondrial [K03939]
NDUFS7 (120583687): NADH dehydrogenase [ubiquinone] iron-sulfur protein 7, mitochondrial isoform X1 [K03940; EC 7.1.1.2]
NDUFS8 (120584743): NADH dehydrogenase [ubiquinone] iron-sulfur protein 8, mitochondrial isoform X1 [K03941; EC 7.1.1.2]
NDUFV1 (120584746): NADH dehydrogenase [ubiquinone] flavoprotein 1, mitochondrial isoform X1 [K03942; EC 7.1.1.2]
NDUFV2 (120588577): NADH dehydrogenase [ubiquinone] flavoprotein 2, mitochondrial [K03943; EC 7.1.1.2]
NDUFV3 (120598742): NADH dehydrogenase [ubiquinone] flavoprotein 3, mitochondrial isoform X1 [K03944]
120613848: NADH dehydrogenase (ubiquinone) flavoprotein 3 [K03944]
NDUFA2 (120581414): NADH dehydrogenase [ubiquinone] 1 alpha subcomplex subunit 2 [K03946]
NDUFA3 (120616482): NADH dehydrogenase [ubiquinone] 1 alpha subcomplex subunit 3 [K03947]
NDUFA4 (120602254): cytochrome c oxidase subunit NDUFA4 [K03948]
NDUFA4L2 (120604950): NADH dehydrogenase [ubiquinone] 1 alpha subcomplex subunit 4-like 2 [K03948]
NDUFA5 (120601258): NADH dehydrogenase [ubiquinone] 1 alpha subcomplex subunit 5 [K03949]
120602938: NADH dehydrogenase (ubiquinone) 1 alpha subcomplex subunit 6 [K03950]
120602939: NADH dehydrogenase (ubiquinone) 1 alpha subcomplex subunit 6 [K03950]
NDUFA7 (120598765): NADH dehydrogenase [ubiquinone] 1 alpha subcomplex subunit 7 [K03951]
NDUFA8 (120605755): NADH dehydrogenase [ubiquinone] 1 alpha subcomplex subunit 8 [K03952]
NDUFA9 (120607301): NADH dehydrogenase [ubiquinone] 1 alpha subcomplex subunit 9, mitochondrial isoform X1 [K03953]
NDUFA10 (120592183): NADH dehydrogenase [ubiquinone] 1 alpha subcomplex subunit 10, mitochondrial [K03954]
NDUFAB1 (120584540): acyl carrier protein, mitochondrial [K03955]
NDUFA11 (120615433): NADH dehydrogenase [ubiquinone] 1 alpha subcomplex subunit 11 [K03956]
NDUFB1 (120619622): NADH dehydrogenase [ubiquinone] 1 beta subcomplex subunit 1 [K03957]
NDUFB2 (120601134): NADH dehydrogenase [ubiquinone] 1 beta subcomplex subunit 2, mitochondrial [K03958]
NDUFB3 (120587522): NADH dehydrogenase [ubiquinone] 1 beta subcomplex subunit 3 isoform X1 [K03959]
NDUFB4 (120586679): NADH dehydrogenase [ubiquinone] 1 beta subcomplex subunit 4 [K03960]
NDUFB5 (120597142): NADH dehydrogenase [ubiquinone] 1 beta subcomplex subunit 5, mitochondrial [K03961]
NDUFB6 (120612925): NADH dehydrogenase [ubiquinone] 1 beta subcomplex subunit 6 [K03962]
NDUFB7 (120618472): NADH dehydrogenase [ubiquinone] 1 beta subcomplex subunit 7 [K03963]
NDUFB8 (120609201): NADH dehydrogenase [ubiquinone] 1 beta subcomplex subunit 8, mitochondrial [K03964]
NDUFB9 (120595681): NADH dehydrogenase [ubiquinone] 1 beta subcomplex subunit 9 isoform X1 [K03965]
NDUFB10 (120620248): NADH dehydrogenase [ubiquinone] 1 beta subcomplex subunit 10 [K03966]
NDUFC1 (120613219): NADH dehydrogenase [ubiquinone] 1 subunit C1, mitochondrial [K03967]
NDUFC2 (120590396): NADH dehydrogenase [ubiquinone] 1 subunit C2 [K03968]
C1QA (120596078): complement C1q subcomponent subunit A isoform X1 [K03986]
C1QB (120596101): complement C1q subcomponent subunit B [K03987]
C1QC (120596079): complement C1q subcomponent subunit C [K03988]
C5 (120605770): complement C5 [K03994]
C6 (120586156): complement component 6 [K03995]
C7 (120586158): complement component 7 [K03996]
C8A (120621758): complement component 8 subunit alpha [K03997]
C8B (120621766): complement component 8 subunit beta [K03998]
C8G (120599794): complement component 8 subunit gamma [K03999]
C9 (120586167): complement component 9 [K04000]
PRKACB (120583269): cAMP-dependent protein kinase catalytic subunit beta isoform X1 [K04345; EC 2.7.11.11]
PRKACA (120618485): cAMP-dependent protein kinase catalytic subunit alpha [K04345; EC 2.7.11.11]
PPP3CA (120591098): serine/threonine-protein phosphatase 2B catalytic subunit alpha isoform isoform X1 [K04348; EC 3.1.3.16]
PPP3CC (120606631): LOW QUALITY PROTEIN: serine/threonine-protein phosphatase 2B catalytic subunit gamma isoform [K04348; EC 3.1.3.16]
PPP3CB (120609542): serine/threonine-protein phosphatase 2B catalytic subunit beta isoform isoform X1 [K04348; EC 3.1.3.16]
MAPK1 (120606851): mitogen-activated protein kinase 1 isoform X1 [K04371; EC 2.7.11.24]
MAPK3 (120620121): LOW QUALITY PROTEIN: mitogen-activated protein kinase 3 [K04371; EC 2.7.11.24]
ATF4 (120602997): cyclic AMP-dependent transcription factor ATF-4 [K04374]
120593734: interleukin-1 alpha-like [K04383]
IL1A (120610305): interleukin-1 alpha [K04383]
RAC1 (120616613): ras-related C3 botulinum toxin substrate 1 isoform X1 [K04392]
CASP9 (120585783): caspase-9 [K04399; EC 3.4.22.62]
MAPK10 (120588349): mitogen-activated protein kinase 10 isoform X1 [K04440; EC 2.7.11.24]
MAPK8 (120609636): mitogen-activated protein kinase 8 isoform X1 [K04440; EC 2.7.11.24]
MAPK9 (120616614): mitogen-activated protein kinase 9 isoform X1 [K04440; EC 2.7.11.24]
MAPK13 (120597571): mitogen-activated protein kinase 13 [K04441; EC 2.7.11.24]
MAPK14 (120597692): mitogen-activated protein kinase 14 isoform X1 [K04441; EC 2.7.11.24]
MAPK12 (120602825): mitogen-activated protein kinase 12 isoform X1 [K04441; EC 2.7.11.24]
MAPK11 (120602826): mitogen-activated protein kinase 11 isoform X1 [K04441; EC 2.7.11.24]
ATF2 (120597156): cyclic AMP-dependent transcription factor ATF-2 isoform X1 [K04450]
DDIT3 (120604962): DNA damage-inducible transcript 3 protein isoform X1 [K04452]
IL1B (120593744): interleukin-1 beta [K04519]
120588135: superoxide dismutase, Cu-Zn family [K04565; EC 1.15.1.1]
120598754: superoxide dismutase, Cu-Zn family [K04565; EC 1.15.1.1]
SOD1 (120598834): superoxide dismutase [Cu-Zn] [K04565; EC 1.15.1.1]
120622911: superoxide dismutase, Cu-Zn family [K04565; EC 1.15.1.1]
120599677: caspase 12 [K04741; EC 3.4.22.-]
CACNA1B (120599733): voltage-dependent N-type calcium channel subunit alpha-1B [K04849]
CACNA1C (120607351): voltage-dependent L-type calcium channel subunit alpha-1C isoform X1 [K04850]
CACNA1D (120606299): voltage-dependent L-type calcium channel subunit alpha-1D isoform X1 [K04851]
CACNA1F (120587067): voltage-dependent L-type calcium channel subunit alpha-1F isoform X1 [K04853]
CACNA1S (120619319): voltage-dependent L-type calcium channel subunit alpha-1S [K04857]
ITPR1 (120582429): inositol 1,4,5-trisphosphate receptor type 1 isoform X1 [K04958]
ITPR2 (120618337): inositol 1,4,5-trisphosphate receptor type 2 [K04959]
ITPR3 (120597599): LOW QUALITY PROTEIN: inositol 1,4,5-trisphosphate receptor type 3 [K04960]
RYR1 (120596309): ryanodine receptor 1 [K04961]
RYR2 (120592615): ryanodine receptor 2 [K04962]
RYR3 (120587230): LOW QUALITY PROTEIN: ryanodine receptor 3 [K04963]
GRIN1 (120599777): glutamate receptor ionotropic, NMDA 1 [K05208]
GRIN2A (120620377): glutamate receptor ionotropic, NMDA 2A [K05209]
GRIN2B (120613742): glutamate receptor ionotropic, NMDA 2B [K05210]
GRIN2C (120600167): glutamate receptor ionotropic, NMDA 2C [K05211]
GRIN2D (120606995): LOW QUALITY PROTEIN: glutamate receptor ionotropic, NMDA 2D [K05212]
GRIN3A (120596949): glutamate receptor ionotropic, NMDA 3A isoform X1 [K05213]
GRIN3B (120583644): glutamate receptor ionotropic, NMDA 3B [K05214]
IL6 (120602335): interleukin-6 isoform X1 [K05405]
120603429: major prion protein [K05634]
LAMC1 (120617578): laminin subunit gamma-1 [K05635]
FYN (120608606): tyrosine-protein kinase Fyn isoform X1 [K05703; EC 2.7.10.2]
VDAC1 (120581285): voltage-dependent anion-selective channel protein 1 [K05862]
SLC25A5 (120586046): ADP/ATP translocase 2 [K05863]
120589516: ADP/ATP translocase 3 [K05863]
120591624: ADP/ATP translocase 3-like [K05863]
SLC25A31 (120616243): ADP/ATP translocase 4 [K05863]
SLC25A4 (120618453): ADP/ATP translocase 1 [K05863]
CREB1 (120587583): cyclic AMP-responsive element-binding protein 1 isoform X1 [K05870]
PRKCD (120606307): protein kinase C delta type isoform X1 [K06068; EC 2.7.11.13]
PPP3R1 (120594548): calcineurin subunit B type 1 [K06268]
PPP3R2 (120596960): calcineurin subunit B type 2 [K06268]
CAV1 (120601226): caveolin 1 [K06278]
NCAM2 (120598556): neural cell adhesion molecule 2 isoform X1 [K06491]
NCAM1 (120622000): neural cell adhesion molecule 1 isoform X1 [K06491]
ADRM1 (120603906): proteasomal ubiquitin receptor ADRM1 isoform X1 [K06691]
PSMD9 (120616070): 26S proteasome non-ATPase regulatory subunit 9 [K06693]
120587682: tubulin alpha-1B chain-like [K07374]
120587683: tubulin alpha-4A chain [K07374]
120606832: LOW QUALITY PROTEIN: tubulin alpha-3 chain-like [K07374]
TUBA8 (120607368): tubulin alpha-8 chain [K07374]
120618200: tubulin alpha-1A chain [K07374]
TUBA1C (120618201): tubulin alpha-1C chain [K07374]
120618203: tubulin alpha-1A chain-like [K07374]
TUBB6 (120588919): tubulin beta-6 chain [K07375]
120589166: tubulin beta-3 chain [K07375]
TUBB (120593379): tubulin beta chain [K07375]
TUBB4B (120599744): tubulin beta-4B chain isoform X1 [K07375]
TUBB1 (120603889): tubulin beta-1 chain [K07375]
120607707: tubulin beta-2A chain [K07375]
120607710: tubulin beta-2A chain-like [K07375]
TUBB4A (120615448): LOW QUALITY PROTEIN: tubulin beta-4A chain [K07375]
RAC2 (120614848): ras-related C3 botulinum toxin substrate 2 [K07860]
120622893: cytochrome b-245, alpha polypeptide [K08009]
NCF2 (120617574): neutrophil cytosolic factor 2 [K08010]
NCF1 (120591575): neutrophil cytosol factor 1 isoform X1 [K08011]
NCF4 (120614858): neutrophil cytosolic factor 4 [K08012]
120597089: cytochrome c [K08738]
120602359: cytochrome c [K08738]
EIF2AK3 (120594611): eukaryotic translation initiation factor 2-alpha kinase 3 isoform X1 [K08860; EC 2.7.11.1]
CREB5 (120602391): cyclic AMP-responsive element-binding protein 5 isoform X1 [K09047]
CREB3L4 (120592160): cyclic AMP-responsive element-binding protein 3-like protein 4 [K09048]
CREB3L2 (120601151): LOW QUALITY PROTEIN: cyclic AMP-responsive element-binding protein 3-like protein 2 [K09048]
CREB3L1 (120606645): cyclic AMP-responsive element-binding protein 3-like protein 1 isoform X1 [K09048]
CREB3 (120612863): cyclic AMP-responsive element-binding protein 3 isoform X1 [K09048]
CREB3L3 (120615385): cyclic AMP-responsive element-binding protein 3-like protein 3 [K09048]
ATF6B (120618891): cyclic AMP-dependent transcription factor ATF-6 beta isoform X1 [K09049]
EGR1 (120581359): early growth response protein 1 [K09203]
HSPA5 (120601748): endoplasmic reticulum chaperone BiP [K09490; EC 5.6.1.10]
STIP1 (120600632): stress-induced-phosphoprotein 1 [K09553]
PPIF (120609581): peptidyl-prolyl cis-trans isomerase F, mitochondrial [K09565; EC 5.2.1.8]
KIF5B (120584120): kinesin-1 heavy chain isoform X1 [K10396; EC 5.6.1.3]
KIF5C (120597184): kinesin heavy chain [K10396; EC 5.6.1.3]
120604954: kinesin heavy chain isoform X1 [K10396; EC 5.6.1.3]
KLC2 (120584814): kinesin light chain 2 isoform X1 [K10407]
KLC4 (120596144): kinesin light chain 4 isoform X1 [K10407]
KLC3 (120605294): kinesin light chain 3 isoform X1 [K10407]
KLC1 (120613941): kinesin light chain 1 isoform X1 [K10407]
SEM1 (120614997): 26S proteasome complex subunit SEM1 [K10881]
NDUFB11 (120605511): NADH dehydrogenase [ubiquinone] 1 beta subcomplex subunit 11, mitochondrial [K11351]
NDUFA12 (120611623): NADH dehydrogenase [ubiquinone] 1 alpha subcomplex subunit 12 [K11352]
NDUFA13 (120606599): NADH dehydrogenase [ubiquinone] 1 alpha subcomplex subunit 13 [K11353]
120620883: C-C motif chemokine 5 [K12499]
CAV2 (120601227): caveolin 2 [K12958]
CAV3 (120622077): caveolin 3 [K12959]
VDAC2 (120609565): voltage-dependent anion-selective channel protein 2 [K15040]
VDAC3 (120595502): voltage-dependent anion-selective channel protein 3 isoform X1 [K15041]
MCU (120609520): calcium uniporter protein, mitochondrial [K20858]
120622444: NADPH oxidase 2 [K21421; EC 1.-.-.-]
